One subsystem of F3R11 (sirno/niche_expansion_data), a genome-scale metabolic model of an organism or community that the file does not name: 13 reactions and 11 genes.
The model file names no subsystems; reactions are grouped by the subsystem or pathway that their identifiers have in BiGG, VMH, KEGG or MetaCyc, so a group may be only a fragment of its pathway.

reaction | equation | compartment | EC | gene rule | PMID
Aconitase | Citrate ⇌ Isocitrate | cytosol | 4.2.1.3 | SEED_fig_6666666_289137_peg_1922 or SEED_fig_6666666_289137_peg_257 | -
Aconitase (half-reaction B, Isocitrate hydro-lyase) | Cis-Aconitate + H2O ⇌ Isocitrate | cytosol | 4.2.1.3 | SEED_fig_6666666_289137_peg_1922 or SEED_fig_6666666_289137_peg_257 | -
Isocitrate dehydrogenase (NADP) | Isocitrate + NADP+ ⇌ 2-Oxoglutarate + CO2 + NADPH | cytosol | 1.1.1.42 | SEED_fig_6666666_289137_peg_2707 | -
2-Oxogluterate dehydrogenase | 2-Oxoglutarate + CoA + NAD+ → CO2 + NADH + Succinyl-CoA | cytosol | 2.3.1.61 | SEED_fig_6666666_289137_peg_2657 | -
Succinyl-CoA synthetase (ADP-forming) | ATP + CoA + Succinate ⇌ ADP + Phosphate + Succinyl-CoA | cytosol | 6.2.1.5 | SEED_fig_6666666_289137_peg_800 | -
Aconitase (half-reaction A, Citrate hydro-lyase) | Citrate ⇌ Cis-Aconitate + H2O | cytosol | 4.2.1.3 | SEED_fig_6666666_289137_peg_1922 or SEED_fig_6666666_289137_peg_257 | -
Citrate lyase | Citrate → Acetate + Oxaloacetate | cytosol | 4.1.3.6 | SEED_fig_6666666_289137_peg_2354 | -
FRD | FADH2 + Fumarate → FAD + Succinate | cytosol | 1.3.5.1 | SEED_fig_6666666_289137_peg_1403 | -
Fumarase | Fumarate + H2O ⇌ L-Malate | cytosol | 4.2.1.2 | SEED_fig_6666666_289137_peg_1666 or SEED_fig_6666666_289137_peg_462 | -
Malate dehydrogenase (ubiquinone 8 as acceptor) | L-Malate + Ubiquinone-8 → Oxaloacetate + Ubiquinol-8 | cytosol | - | SEED_fig_6666666_289137_peg_1658 | -
Malate dehydrogenase (menaquinone 8 as acceptor) | L-Malate + Menaquinone 8 → Menaquinol 8 + Oxaloacetate | cytosol | - | SEED_fig_6666666_289137_peg_1658 | -
Fumarate reductase | Fumarate + Menaquinol 8 → Menaquinone 8 + Succinate | cytosol | - | SEED_fig_6666666_289137_peg_114 | -
Succinate dehydrogenase | FADH2 + Fumarate → FAD + Succinate | cytosol | 1.3.5.1 | SEED_fig_6666666_289137_peg_1403 | -

Genes: SEED_fig_6666666_289137_peg_1922, SEED_fig_6666666_289137_peg_257, SEED_fig_6666666_289137_peg_2657, SEED_fig_6666666_289137_peg_2354, SEED_fig_6666666_289137_peg_1403, SEED_fig_6666666_289137_peg_114, SEED_fig_6666666_289137_peg_1666, SEED_fig_6666666_289137_peg_462, SEED_fig_6666666_289137_peg_2707, SEED_fig_6666666_289137_peg_1658, SEED_fig_6666666_289137_peg_800

Subsystem: Citric Acid Cycle